Arthrobacter_CORRECTED (javiersolerasanchez/TFG_MicrobialCommunity): Drug metabolism - cytochrome P450
Organism: an organism or community that the file does not name
4 reactions.
The model file names no subsystems; reactions are grouped by the subsystem or pathway that their identifiers have in BiGG, VMH, KEGG or MetaCyc, so a group may be only a fragment of its pathway.

1. Reaction Added from: gene association: original name:Monoethylglycinexylidide amidohydrolase added from:Arthrobacter_aurescens_TC1_SEED_model, EC 3.1.1.1
   H2O [cytosol_0] + Monoethylglycinexylidide [cytosol] → H+ [cytosol_0] + 2,6-DMA [cytosol] + N-Ethylglycine [cytosol]

2. Reaction Added from: gene association: original name:2-phenyl-1,3-propanediol monocarbamate:NAD+ oxidoreductase added from:Arthrobacter_aurescens_TC1_SEED_model, EC 1.1.1.1
   NAD [cytosol_0] + 2-Phenyl-1,3-propanediol monocarbamate [cytosol] → NADH [cytosol_0] + H+ [cytosol_0] + 3-Carbamoyl-2-phenylpropionaldehyde [cytosol]

3. Reaction Added from: gene association: original name:4-hydroxy-5-phenyltetrahydro-1,3-oxazin-2-one:NAD+ oxidoreductase added from:Arthrobacter_aurescens_TC1_SEED_model, EC 1.1.1.1
   NAD [cytosol_0] + 4-Hydroxy-5-phenyltetrahydro-1,3-oxazin-2-one [cytosol] → NADH [cytosol_0] + H+ [cytosol_0] + 5-Phenyl-1,3-oxazinane-2,4-dione [cytosol]

4. Reaction Added from: gene association: original name:alcophosphamide:NAD+ oxidoreductase added from:Arthrobacter_aurescens_TC1_SEED_model, EC 1.1.1.1
   NADH [cytosol_0] + H+ [cytosol_0] + Aldophosphamide [cytosol] → NAD [cytosol_0] + Alcophosphamide [cytosol]